beta-Alanine metabolism in Clostridium baratii str. Sullivan
Subsystem of 1415775.6 (emmamglass/Bacterial_Pathogens_GENRE_Database), a genome-scale metabolic model of Clostridium baratii str. Sullivan. It holds 3 reactions and 7 genes.
The model file names no subsystems; reactions are grouped by the subsystem or pathway that their identifiers have in BiGG, VMH, KEGG or MetaCyc, so a group may be only a fragment of its pathway.
Gene identifiers with a prefix, such as cbv:U729_1455, appear to be sequence matches in KEGG and can belong to other species.

- 3-Aminopropanal + H2O + NAD ⇌ beta-Alanine + NADH + 2 H+ in the cytosol. 3-aminopropanal:NAD+ oxidoreductase (EC 1.2.1.-, 1.2.1.19, 1.2.1.3), encoded by cbv:U729_1455.
- L-Aspartate + H+ → beta-Alanine + CO2 in the cytosol. L-Aspartate 1-Carboxy-Lyase (Beta-Alanine-Forming) (EC 4.1.1.11, 4.1.1.15), encoded by cbv:U729_925 or cbv:U729_927 or splb:SFPGR_25870 or vni:VIBNI_A2557.
- Acrylyl-CoA + FADH2 → FAD + Propionyl-CoA in the cytosol. Propanoyl-Coa:(Acceptor) 2,3-Oxidoreductase (EC 1.3.99.3), encoded by dalk:DSCA_58830 or boz:DBV39_08730.

Genes: cbv:U729_1455, cbv:U729_925, cbv:U729_927, splb:SFPGR_25870, vni:VIBNI_A2557, dalk:DSCA_58830, boz:DBV39_08730